Fatty acid metabolism - Sulfuracidifex tepidarius
KEGG pathway step01212
Organism: Sulfuracidifex tepidarius (Prokaryotes > Archaea > Thermoproteota > Sulfuracidifex)
Genes are placed on KEGG's reference pathway by orthology. The organism may not use every step.
Class: Pathway map

## Reactions
  Acetoacetyl-[acp] => (3R)-3-Hydroxybutanoyl-[acyl-carrier protein]. (3R)-3-Hydroxybutanoyl-[acyl-carrier protein] + NADP+ <=> Acetoacetyl-[acp] + NADPH + H+ (R04533, EC 1.1.1.100). Catalysed by 3-oxoacyl-[acyl-carrier protein] reductase: IC006_0773, IC006_1187, IC006_2706.
  3-Oxohexanoyl-[acp] => (3R)-3-Hydroxyhexanoyl-[acyl-carrier protein]. (3R)-3-Hydroxyhexanoyl-[acyl-carrier protein] + NADP+ <=> 3-Oxohexanoyl-[acp] + NADPH + H+ (R04953, EC 1.1.1.100). Catalysed by 3-oxoacyl-[acyl-carrier protein] reductase: IC006_0773, IC006_1187, IC006_2706.
  3-Oxooctanoyl-[acp] => (3R)-3-Hydroxyoctanoyl-[acyl-carrier protein]. (3R)-3-Hydroxyoctanoyl-[acyl-carrier protein] + NADP+ <=> 3-Oxooctanoyl-[acp] + NADPH + H+ (R04536, EC 1.1.1.100). Catalysed by 3-oxoacyl-[acyl-carrier protein] reductase: IC006_0773, IC006_1187, IC006_2706.
  3-Oxodecanoyl-[acp] => (3R)-3-Hydroxydecanoyl-[acyl-carrier protein]. (3R)-3-Hydroxydecanoyl-[acyl-carrier protein] + NADP+ <=> 3-Oxodecanoyl-[acp] + NADPH (R04534, EC 1.1.1.100). Catalysed by 3-oxoacyl-[acyl-carrier protein] reductase: IC006_0773, IC006_1187, IC006_2706.
  3-Oxododecanoyl-[acp] => (3R)-3-Hydroxydodecanoyl-[acyl-carrier protein]. (3R)-3-Hydroxydodecanoyl-[acyl-carrier protein] + NADP+ <=> 3-Oxododecanoyl-[acp] + NADPH + H+ (R04964, EC 1.1.1.100). Catalysed by 3-oxoacyl-[acyl-carrier protein] reductase: IC006_0773, IC006_1187, IC006_2706.
  3-Oxotetradecanoyl-[acp] => (3R)-3-Hydroxytetradecanoyl-[acyl-carrier protein]. (3R)-3-Hydroxytetradecanoyl-[acyl-carrier protein] + NADP+ <=> 3-Oxotetradecanoyl-[acp] + NADPH + H+ (R04566, EC 1.1.1.100). Catalysed by 3-oxoacyl-[acyl-carrier protein] reductase: IC006_0773, IC006_1187, IC006_2706.
  3-Oxohexadecanoyl-[acp] => (3R)-3-Hydroxypalmitoyl-[acyl-carrier protein]. (3R)-3-Hydroxypalmitoyl-[acyl-carrier protein] + NADP+ <=> 3-Oxohexadecanoyl-[acp] + NADPH + H+ (R04543, EC 1.1.1.100). Catalysed by 3-oxoacyl-[acyl-carrier protein] reductase: IC006_0773, IC006_1187, IC006_2706.
  3-Oxohexanoyl-CoA <=> Butanoyl-CoA + Acetyl-CoA. Acetyl-CoA + Butanoyl-CoA <=> CoA + 3-Oxohexanoyl-CoA (R01177, EC 2.3.1.9). Catalysed by acetyl-CoA C-acetyltransferase: IC006_1051, IC006_2758.
  Acetoacetyl-CoA <=> Acetyl-CoA. 2 Acetyl-CoA <=> CoA + Acetoacetyl-CoA (R00238, EC 2.3.1.9). Catalysed by acetyl-CoA C-acetyltransferase: IC006_1051, IC006_2758.
  Hexadecanoic acid => Palmitoyl-CoA. ATP + Hexadecanoic acid + CoA <=> AMP + Palmitoyl-CoA + Diphosphate (R01280, EC 6.2.1.3). Catalysed by long-chain-fatty-acid---CoA ligase: IC006_1229.
  3-Oxostearoyl-[acp] => (3R)-3-Hydroxyoctadecanoyl-[acyl-carrier protein]. 3-Oxostearoyl-[acp] + NADPH + H+ <=> (3R)-3-Hydroxyoctadecanoyl-[acyl-carrier protein] + NADP+ (R07763, EC 1.1.1.100). Catalysed by 3-oxoacyl-[acyl-carrier protein] reductase: IC006_0773, IC006_1187, IC006_2706.

## Modules complete in this genome
  beta-Oxidation, acyl-CoA synthesis (M00086)
